One subsystem of Lactobacillus paracasei subsp. paracasei CNCM I-4648 (Tjmoutinho/Lactobacillus), a genome-scale metabolic model of Lacticaseibacillus paracasei subsp. paracasei: 8 reactions and 8 genes.
The model file names no subsystems; reactions are grouped by the subsystem or pathway that their identifiers have in BiGG, VMH, KEGG or MetaCyc, so a group may be only a fragment of its pathway.

- 2-Oxoglutarate + N-acetyl-LL-2,6-diaminopimelate ⇌ L-Glutamate + L-2-Acetamido-6-oxopimelate in the cytosol. Acetyl-L,L-diaminopimelate aminotransferase (EC 2.6.1.-), encoded by 1256215_._3_._peg_._2309 or 1256215_._3_._peg_._2426.
- H2O + Acetyl-CoA + tetrahydrodipicolinate ⇌ CoA + L-2-Acetamido-6-oxopimelate in the cytosol. Acetyl-CoA:L-2,3,4,5-tetrahydrodipicolinate N2-acetyltransferase (EC 2.3.1.89), encoded by 1256215_._3_._peg_._425.
- H2O + N-acetyl-LL-2,6-diaminopimelate ⇌ Acetate + LL-2,6-Diaminopimelate in the cytosol. N6-Acetyl-LL-2,6-diaminoheptanedioate amidohydrolase (EC 3.5.1.47), encoded by 1256215_._3_._peg_._426 or 1256215_._3_._peg_._427.
- LL-2,6-Diaminopimelate ⇌ meso-2,6-Diaminopimelate in the cytosol. LL-2,6-Diaminoheptanedioate 2-epimerase (EC 5.1.1.7), encoded by 1256215_._3_._peg_._421.
- H+ + meso-2,6-Diaminopimelate ⇌ CO2 + L-Lysine in the cytosol. meso-2,6-diaminoheptanedioate carboxy-lyase (L-lysine-forming) (EC 4.1.1.20), encoded by 1256215_._3_._peg_._423 or 1256215_._3_._peg_._424.
- ATP + meso-2,6-Diaminopimelate + UDP-N-acetylmuramoyl-L-alanyl-D-glutamate → ADP + Phosphate + H+ + UDP-N-acetylmuramoyl-L-alanyl-D-gamma-glutamyl-meso-2-6-diaminopimelate in the cytosol. UDP-N-acetylmuramoyl-L-alanyl-D-glutamate:(L)-meso-2,6-diaminoheptanedioate gamma-ligase (ADP-forming) (EC 6.3.2.13), no gene assigned.
- ATP + Ala-Ala + UDP-N-acetylmuramoyl-L-alanyl-D-gamma-glutamyl-meso-2-6-diaminopimelate → ADP + Phosphate + H+ + UDP-N-acetylmuramoyl-L-alanyl-D-glutamyl-6-carboxy-L-lysyl-D-alanyl- D-alanine in the cytosol. UDP-N-acetylmuramoyl-L-alanyl-D-glutamyl-meso-2,6-diaminoheptanedioate:D-alanyl-D-alanine ligase(ADP-forming) (EC 6.3.2.10, 6.3.2.15), no gene assigned.
- L-2-Amino-6-oxopimelate → H2O + H+ + tetrahydrodipicolinate in the cytosol. rxn03012 (EC 3.5.99.-), no gene assigned.

Subsystem: Lysine biosynthesis